One subsystem of Luo2022 - iLJ1162-genome-scale metabolic network Shewanella oneidensis MR-1 (matthew169169/aivc), a genome-scale metabolic model of Shewanella oneidensis MR-1: 3 reactions and 3 genes.
The model file names no subsystems; reactions are grouped by the subsystem or pathway that their identifiers have in BiGG, VMH, KEGG or MetaCyc, so a group may be only a fragment of its pathway.

reaction | equation | compartment | EC | gene rule | PMID
ATP:N-acetyl-D-glucosamine 1-phosphotransferase | ATP + N-Acetyl-D-glucosamine → ADP + H+ + N-Acetyl-D-glucosamine1-phosphate | cytosol | 2.7.1.162 | SO_4677 | -
4-fluoromuconolactone lactonohydrolase | H2O + 4-Fluoromuconolactone ⇌ 2 H+ + F- + Maleylacetate | cytosol | 3.1.1.45 | SO_1006 | -
bromoxynil,NADPH:oxygen oxidoreductase | 2 NADPH + O2 + 3 H+ + Bromoxynil → H2O + 2 NADP + HCN + 2,6-Dibromohydroquinone | cytosol | 1.14.13.50, 2.7.1.59, 3.2.1.14 | SO_4085 | -

Genes: SO_4677, SO_1006, SO_4085

Subsystem: Fluorobenzoate degradation